AGORA2 Turicibacter sp H121: genome-scale metabolic model of Turicibacter sp H121 (version 2.01)
AGORA2 reconstructs the metabolism of human-associated microbes: drafts from KBase/ModelSEED refined with the DEMETER pipeline (Heinken et al. 2023, PMID 36658342).

The model has 905 reactions, 862 metabolites and 499 genes. Metabolites by compartment: cytosol 762, extracellular space 100.

Subsystems (reactions, genes):
- Glycerophospholipid metabolism: 145, 19
- Exchange/demand reaction: 110, 109
- Transport, extracellular: 106, 82
- Fatty acid synthesis: 76, 5
- Cell wall biosynthesis: 60, 20
- Nucleotide interconversion: 54, 26
- Glycolysis/gluconeogenesis: 28, 26
- Pyrimidine synthesis: 23, 17
- Folate metabolism: 19, 11
- Peptide metabolism: 18, 4
- Pyruvate metabolism: 16, 17
- Terpenoid backbone biosynthesis: 14, 9
- Ubiquinone and other terpenoid-quinone biosynthesis: 13, 0
- Pentose phosphate pathway: 13, 11
- Vitamin B12 metabolism: 11, 2
- Purine synthesis: 11, 11
- NAD metabolism: 11, 7
- Aminosugar metabolism: 10, 9
- Pyrimidine catabolism: 10, 6
- Purine catabolism: 9, 8
- Methionine and cysteine metabolism: 9, 10
- Starch and sucrose metabolism: 8, 12
- CoA synthesis: 7, 5
- Phenylalanine metabolism: 7, 7
- Citric acid cycle: 6, 4
- Glycine, serine, alanine, and threonine metabolism: 6, 8
- Reactions with no subsystem: 6, 8
- Arginine and proline metabolism: 5, 6
- Alanine and aspartate metabolism: 5, 7
- Heme synthesis: 5, 5
- Galactose metabolism: 5, 9
- Valine, leucine, and isoleucine metabolism: 5, 1
- Nucleotide salvage pathway: 4, 5
- Lysine metabolism: 4, 6
- Cholesterol metabolism: 4, 5
- Fructose and mannose metabolism: 4, 6
- Vitamin B2 metabolism: 4, 4
- Plant polysaccharide degradation: 4, 5
- Glutamate metabolism: 4, 4
- Glyoxylate and dicarboxylate metabolism: 4, 4
- Beta-alanine metabolism: 3, 1
- Glutathione metabolism: 3, 5
- Tetrahydrobiopterin metabolism: 3, 3
- Propanoate metabolism: 3, 3
- Tyrosine metabolism: 3, 4
- Fatty acid oxidation: 2, 3
- Vitamin B6 metabolism: 2, 4
- Sulfur metabolism: 2, 3
- tRNA Charging: 2, 2
- Histidine metabolism: 2, 3
- Nitrogen metabolism: 2, 1
- ROS detoxification: 2, 3
- Thiamine metabolism: 2, 2
- Aminobenzoate degradation: 1, 1
- Biotin metabolism: 1, 3
- Urea cycle: 1, 0
- Miscellaneous: 1, 0
- Naphthalene degradation: 1, 1
- Oxidative phosphorylation: 1, 3
- Biosynthesis of siderophore group nonribosomal peptides: 1, 1
- Lipopolysaccharide biosynthesis: 1, 1
- Nucleotide sugar metabolism: 1, 1
- Others: 1, 1
- Unassigned: 1, 2